Purine catabolism in Ruminococcaceae nov ERR1022313
Subsystem of AGORA2 Ruminococcaceae nov ERR1022313, a genome-scale metabolic model of Ruminococcaceae nov ERR1022313, version 2.01. It holds 8 reactions and 9 genes.

reaction | equation | compartment | EC | gene rule | PMID
5AIZCDC: 5aizc decarboxylase | 5-amino-1-(5-phospho-D-ribosyl)imidazole-4-carboxylate + proton => 5-amino-1-(5-phospho-D-ribosyl)imidazole + Carbon dioxide | cytosol | 4.1.1.21 | (unknown gene and (ERR1022313.contigs.RAST.CDS.3781 or ERR1022313.contigs.RAST.CDS.102)) or (ERR1022313.contigs.RAST.CDS.3781 or ERR1022313.contigs.RAST.CDS.102) | -
ADNUC: adenosine hydrolase | Adenosine + Water => Adenine + D-ribose | cytosol | 3.2.2.8 | ERR1022313.contigs.RAST.CDS.2185 | -
PUNP2: Purine-Nucleoside Phosphorylase (Deoxyadenosine) | 2-deoxyadenosine + hydrogenphosphate <=> 2-Deoxy-D-ribose 1-phosphate + Adenine | cytosol | 2.4.2.1 | ERR1022313.contigs.RAST.CDS.2885 or ERR1022313.contigs.RAST.CDS.3928 | -
PUNP4: Purine-Nucleoside Phosphorylase (Deoxyguanosine) | Deoxyguanosine + hydrogenphosphate <=> 2-Deoxy-D-ribose 1-phosphate + Guanine | cytosol | 2.4.2.1, 2.4.2.4 | ERR1022313.contigs.RAST.CDS.3928 or ERR1022313.contigs.RAST.CDS.2885 | -
PUNP6: Purine-Nucleoside Phosphorylase (Deoxyinosine) | Deoxyinosine + hydrogenphosphate <=> 2-Deoxy-D-ribose 1-phosphate + Hypoxanthine | cytosol | 2.4.2.1, 2.4.2.4 | ERR1022313.contigs.RAST.CDS.3928 or ERR1022313.contigs.RAST.CDS.2885 | -
PUNP5: Purine-Nucleoside Phosphorylase (Inosine) | Inosine + hydrogenphosphate <=> Hypoxanthine + alpha-D-Ribose 1-phosphate | cytosol | 2.4.2.1, 2.4.2.15 | ERR1022313.contigs.RAST.CDS.3928 or ERR1022313.contigs.RAST.CDS.2885 | -
PUNP3: Purine-Nucleoside Phosphorylase (Guanosine) | Guanosine + hydrogenphosphate <=> Guanine + alpha-D-Ribose 1-phosphate | cytosol | 2.4.2.1, 2.4.2.15 | ERR1022313.contigs.RAST.CDS.3928 or ERR1022313.contigs.RAST.CDS.2885 | -
XPPTr: Xanthine phosphoribosyltransferase, reversible | Diphosphate + Xanthosine 5-phosphate <=> 5-Phospho-alpha-D-ribose 1-diphosphate + Xanthine | cytosol | 2.4.2.22, 2.4.2.8 | (ERR1022313.contigs.RAST.CDS.259 or ERR1022313.contigs.RAST.CDS.4441) or (ERR1022313.contigs.RAST.CDS.1314 or ERR1022313.contigs.RAST.CDS.2285) | -

Genes: ERR1022313.contigs.RAST.CDS.3781, ERR1022313.contigs.RAST.CDS.102, ERR1022313.contigs.RAST.CDS.2185, ERR1022313.contigs.RAST.CDS.2885, ERR1022313.contigs.RAST.CDS.3928, ERR1022313.contigs.RAST.CDS.259, ERR1022313.contigs.RAST.CDS.4441, ERR1022313.contigs.RAST.CDS.1314, ERR1022313.contigs.RAST.CDS.2285